One subsystem of Abditibacteriota (hariszaf/metabolic_toy_model), a genome-scale metabolic model of an organism or community that the file does not name: 14 reactions and 11 genes.
The model file names no subsystems; reactions are grouped by the subsystem or pathway that their identifiers have in BiGG, VMH, KEGG or MetaCyc, so a group may be only a fragment of its pathway.

- NAD + Xylitol <=> NADH + H+ + D-Lyxulose in the cytosol. Xylitol:NAD+ 2-oxidoreductase (D-xylulose-forming) (EC 1.1.1.9), encoded by ENSB:NrzJkhEk6_vv-_o.
- ATP + D-Lyxulose => ADP + H+ + D-Xylulose5-phosphate in the cytosol. ATP:D-xylulose 5-phosphotransferase (EC 2.7.1.17), encoded by ENSB:djDY32u9Mx0tX5E.
- L-ribulose-5-phosphate <=> D-Xylulose5-phosphate in the cytosol. L-ribulose-5-phosphate 4-epimerase (EC 5.1.3.4), encoded by ENSB:zrBKGC5UWtUlzlb.
- Xylose <=> D-Lyxulose in the cytosol. D-xylose aldose-ketose-isomerase (EC 5.3.1.5), encoded by ENSB:LsJJAmlvYaVSZLI.
- H2O + 2 NAD + UDP-glucose <=> 2 NADH + 3 H+ + UDPglucuronate in the cytosol. UDP-glucose:NAD+ 6-oxidoreductase (EC 1.1.1.22), encoded by ENSB:IM0gQksNP1dX3gF.
- ATP + D-Ribulose => ADP + H+ + D-Ribulose5-phosphate in the cytosol. ATP:D-ribulose 5-phosphotransferase (EC 2.7.1.16, 2.7.1.47), encoded by ENSB:_kkcLPr2Rm2QzO0.
- L-Arabinose <=> L-Ribulose in the cytosol. L-Arabinose aldose-ketose-isomerase (EC 5.3.1.4), encoded by ENSB:ZalNToczMQPzCq0.
- ATP + L-Ribulose => ADP + H+ + L-ribulose-5-phosphate in the cytosol. ATP:L-ribulose 5-phosphotransferase (EC 2.7.1.16), encoded by ENSB:_kkcLPr2Rm2QzO0.
- D-Galacturonate <=> D-Tagaturonate in the cytosol. D-Galacturonate aldose-ketose-isomerase (EC 5.3.1.12), encoded by ENSB:8-k7w92ICSk4Njg.
- galacturonate <=> D-Tagaturonate in the cytosol. D-Galacturonate aldose-ketose-isomerase (EC 5.3.1.12), encoded by ENSB:8-k7w92ICSk4Njg.
- ATP + L-Lyxulose => ADP + H+ + L-Xylulose 1-phosphate in the cytosol. ATP:L-xylulose 1-phosphotransferase (EC 2.7.1.5), encoded by ENSB:3jdzr3gtTe0UHu0.
- NAD + D-Mannonate <=> NADH + H+ + D-Fructuronate in the cytosol. D-Mannonate:NAD+ 5-oxidoreductase (EC 1.1.1.57), encoded by ENSB:bFZ3RfafOiKXWWJ.
- Glucuronate <=> D-Fructuronate in the cytosol. D-glucuronate aldose-ketose-isomerase (EC 5.3.1.12), encoded by ENSB:8-k7w92ICSk4Njg.
- L-Lyxulose <=> L-Lyxose in the cytosol. L-lyxose aldose-ketose-isomerase (EC 5.3.1.-), encoded by ENSB:fuZWrjez9eLt19-.

Genes: ENSB:NrzJkhEk6_vv-_o, ENSB:IM0gQksNP1dX3gF, ENSB:djDY32u9Mx0tX5E, ENSB:zrBKGC5UWtUlzlb, ENSB:_kkcLPr2Rm2QzO0, ENSB:ZalNToczMQPzCq0, ENSB:LsJJAmlvYaVSZLI, ENSB:8-k7w92ICSk4Njg, ENSB:3jdzr3gtTe0UHu0, ENSB:bFZ3RfafOiKXWWJ, ENSB:fuZWrjez9eLt19-

Subsystem: Pentose and glucuronate interconversions